# Fatty acid metabolism - Cercocebus atys (sooty mangabey) (part 2 of 2)
KEGG pathway caty01212
Organism: Cercocebus atys (sooty mangabey) (Eukaryotes > Animals > Mammals > Primates)
The steps and any description are KEGG's general ones. This genome's genes are matched to them by orthology.

[beta-Oxidation (module M00087, complete in this genome)]
25. Butanoyl-CoA <=> Crotonoyl-CoA. Butanoyl-CoA + FAD <=> FADH2 + Crotonoyl-CoA (R01175, EC 1.3.3.6, 1.3.8.1, 1.3.8.7). Catalysed by acyl-CoA oxidase: ACOX1, ACOX3; butyryl-CoA dehydrogenase: ACADS; acyl-CoA dehydrogenase: ACADM; short-chain 2-methylacyl-CoA dehydrogenase: ACADSB.
26. Crotonoyl-CoA <=> (S)-3-Hydroxybutanoyl-CoA. (S)-3-Hydroxybutanoyl-CoA <=> Crotonoyl-CoA + H2O (R03026, EC 4.2.1.17). Catalysed by enoyl-CoA hydratase: ECHS1; enoyl-CoA hydratase / 3-hydroxyacyl-CoA dehydrogenase / 3,2-trans-enoyl-CoA isomerase: EHHADH; enoyl-CoA hydratase / long-chain 3-hydroxyacyl-CoA dehydrogenase: HADHA.
27. (S)-3-Hydroxybutanoyl-CoA <=> Acetoacetyl-CoA. (S)-3-Hydroxybutanoyl-CoA + NAD+ <=> Acetoacetyl-CoA + NADH + H+ (R01975, EC 1.1.1.35). Catalysed by 3-hydroxyacyl-CoA dehydrogenase: HADH; enoyl-CoA hydratase / 3-hydroxyacyl-CoA dehydrogenase / 3,2-trans-enoyl-CoA isomerase: EHHADH.
28. Acetoacetyl-CoA <=> Acetyl-CoA. 2 Acetyl-CoA <=> CoA + Acetoacetyl-CoA (R00238, EC 2.3.1.16, 2.3.1.9). Catalysed by acetyl-CoA C-acetyltransferase: ACAT2, ACAT1; acetyl-CoA acyltransferase 2: ACAA2; acetyl-CoA acyltransferase: HADHB; acetyl-CoA acyltransferase 1: ACAA1.

[Fatty acid elongation in mitochondria (module M00085, complete in this genome)]
1. Acyl-CoA + Acetyl-CoA => 3-Oxoacyl-CoA. Acyl-CoA + Acetyl-CoA <=> CoA + 3-Oxoacyl-CoA (R00391, EC 2.3.1.16). Catalysed by acetyl-CoA acyltransferase 2: ACAA2; acetyl-CoA acyltransferase: HADHB.
2. 3-Oxoacyl-CoA => (3S)-3-Hydroxyacyl-CoA. (3S)-3-Hydroxyacyl-CoA + NAD+ <=> 3-Oxoacyl-CoA + NADH + H+ (R01778, EC 1.1.1.211, 1.1.1.35). Catalysed by 3-hydroxyacyl-CoA dehydrogenase: HADH; enoyl-CoA hydratase / long-chain 3-hydroxyacyl-CoA dehydrogenase: HADHA.
3. (3S)-3-Hydroxyacyl-CoA => trans-2,3-Dehydroacyl-CoA. (3S)-3-Hydroxyacyl-CoA <=> trans-2,3-Dehydroacyl-CoA + H2O (R02685, EC 4.2.1.17). Catalysed by enoyl-CoA hydratase: ECHS1; enoyl-CoA hydratase / long-chain 3-hydroxyacyl-CoA dehydrogenase: HADHA.
4. trans-2,3-Dehydroacyl-CoA => Acyl-CoA. Acyl-CoA + NADP+ <=> trans-2,3-Dehydroacyl-CoA + NADPH + H+ (R07162, EC 1.3.1.38). Catalysed by mitochondrial enoyl-[acyl-carrier protein] reductase / trans-2-enoyl-CoA reductase: MECR.
5. From the substrate of step 1: Butanoyl-CoA + Acetyl-CoA <=> 3-Oxohexanoyl-CoA. Reaction R01177 (ACAT2, ACAT1, ACAA2, HADHB, ACAA1), as in step 24 of module M00087.
6. 3-Oxohexanoyl-CoA <=> (S)-Hydroxyhexanoyl-CoA. Reaction R04748 (HADH, EHHADH, HADHA), as in step 23 of module M00087.
7. (S)-Hydroxyhexanoyl-CoA <=> trans-Hex-2-enoyl-CoA. Reaction R04749 (ECHS1, EHHADH, HADHA), as in step 22 of module M00087.
8. trans-Hex-2-enoyl-CoA => Hexanoyl-CoA. trans-Hex-2-enoyl-CoA + NADPH + H+ <=> Hexanoyl-CoA + NADP+ (R06985, EC 1.3.1.38). Catalysed by mitochondrial enoyl-[acyl-carrier protein] reductase / trans-2-enoyl-CoA reductase: MECR.
9. Hexanoyl-CoA + Acetyl-CoA <=> 3-Oxooctanoyl-CoA. Reaction R04747 (ACAA2, HADHB, ACAA1), as in step 20 of module M00087.
10. 3-Oxooctanoyl-CoA <=> (S)-3-Hydroxyoctanoyl-CoA. Reaction R04745 (HADH, EHHADH, HADHA), as in step 19 of module M00087.
11. (S)-3-Hydroxyoctanoyl-CoA <=> trans-Oct-2-enoyl-CoA. Reaction R04746 (ECHS1, EHHADH, HADHA), as in step 18 of module M00087.
12. trans-Oct-2-enoyl-CoA => Octanoyl-CoA. Octanoyl-CoA + NADP+ <=> trans-Oct-2-enoyl-CoA + NADPH + H+ (R03776, EC 1.3.1.38). Catalysed by mitochondrial enoyl-[acyl-carrier protein] reductase / trans-2-enoyl-CoA reductase: MECR.
13. Octanoyl-CoA + Acetyl-CoA <=> 3-Oxodecanoyl-CoA. Reaction R03778 (ACAA2, HADHB, ACAA1), as in step 16 of module M00087.
14. 3-Oxodecanoyl-CoA <=> (S)-Hydroxydecanoyl-CoA. Reaction R04743 (HADH, EHHADH, HADHA), as in step 15 of module M00087.
15. (S)-Hydroxydecanoyl-CoA <=> trans-Dec-2-enoyl-CoA. Reaction R04744 (ECHS1, EHHADH, HADHA), as in step 14 of module M00087.
16. trans-Dec-2-enoyl-CoA => Decanoyl-CoA. Decanoyl-CoA + NADP+ <=> trans-Dec-2-enoyl-CoA + NADPH + H+ (R04753, EC 1.3.1.38). Catalysed by mitochondrial enoyl-[acyl-carrier protein] reductase / trans-2-enoyl-CoA reductase: MECR.
17. Decanoyl-CoA + Acetyl-CoA <=> 3-Oxododecanoyl-CoA. Reaction R04742 (ACAA2, HADHB, ACAA1), as in step 12 of module M00087.
18. 3-Oxododecanoyl-CoA <=> (S)-3-Hydroxydodecanoyl-CoA. Reaction R04741 (HADH, EHHADH, HADHA), as in step 11 of module M00087.
19. (S)-3-Hydroxydodecanoyl-CoA <=> 2-trans-Dodecenoyl-CoA. Reaction R04170 (ECHS1, EHHADH, HADHA), as in step 10 of module M00087.
20. 2-trans-Dodecenoyl-CoA => Lauroyl-CoA. Lauroyl-CoA + NADP+ <=> 2-trans-Dodecenoyl-CoA + NADPH + H+ (R03856, EC 1.3.1.38). Catalysed by mitochondrial enoyl-[acyl-carrier protein] reductase / trans-2-enoyl-CoA reductase: MECR.
21. Lauroyl-CoA + Acetyl-CoA <=> 3-Oxotetradecanoyl-CoA. Reaction R03858 (ACAA2, HADHB, ACAA1), as in step 8 of module M00087.
22. 3-Oxotetradecanoyl-CoA <=> (S)-3-Hydroxytetradecanoyl-CoA. Reaction R04739 (HADH, EHHADH, HADHA), as in step 7 of module M00087.
23. (S)-3-Hydroxytetradecanoyl-CoA <=> trans-Tetradec-2-enoyl-CoA. Reaction R04740 (ECHS1, EHHADH, HADHA), as in step 6 of module M00087.
24. trans-Tetradec-2-enoyl-CoA => Tetradecanoyl-CoA. Tetradecanoyl-CoA + NADP+ <=> trans-Tetradec-2-enoyl-CoA + NADPH + H+ (R03989, EC 1.3.1.38). Catalysed by mitochondrial enoyl-[acyl-carrier protein] reductase / trans-2-enoyl-CoA reductase: MECR.
25. Tetradecanoyl-CoA + Acetyl-CoA <=> 3-Oxopalmitoyl-CoA. Reaction R03991 (ACAA2, HADHB, ACAA1), as in step 4 of module M00087.
26. 3-Oxopalmitoyl-CoA <=> (S)-3-Hydroxyhexadecanoyl-CoA. Reaction R04737 (HADH, EHHADH, HADHA), as in step 3 of module M00087.
27. (S)-3-Hydroxyhexadecanoyl-CoA <=> trans-Hexadec-2-enoyl-CoA. Reaction R04738 (ECHS1, EHHADH, HADHA), as in step 2 of module M00087.
28. trans-Hexadec-2-enoyl-CoA => Palmitoyl-CoA. Palmitoyl-CoA + NADP+ <=> trans-Hexadec-2-enoyl-CoA + NADPH + H+ (R01278, EC 1.3.1.38). Catalysed by mitochondrial enoyl-[acyl-carrier protein] reductase / trans-2-enoyl-CoA reductase: MECR.

[beta-Oxidation, peroxisome, VLCFA (module M00861, complete in this genome)]
1. (6Z,9Z,12Z,15Z,18Z,21Z)-Tetracosahexaenoyl-CoA => (2E,6Z,9Z,12Z,15Z,18Z,21Z)-Tetracosaheptaenoyl-CoA. (6Z,9Z,12Z,15Z,18Z,21Z)-Tetracosahexaenoyl-CoA + Oxygen <=> (2E,6Z,9Z,12Z,15Z,18Z,21Z)-Tetracosaheptaenoyl-CoA + Hydrogen peroxide (R07934, EC 1.3.3.6). Catalysed by acyl-CoA oxidase: ACOX1, ACOX3.
2. (2E,6Z,9Z,12Z,15Z,18Z,21Z)-Tetracosaheptaenoyl-CoA => (3R,6Z,9Z,12Z,15Z,18Z,21Z)-3-Hydroxytetracosahexaenoyl-CoA. (3R,6Z,9Z,12Z,15Z,18Z,21Z)-3-Hydroxytetracosahexaenoyl-CoA <=> (2E,6Z,9Z,12Z,15Z,18Z,21Z)-Tetracosaheptaenoyl-CoA + H2O (R07935, EC 4.2.1.119). Catalysed by (3R)-3-hydroxyacyl-CoA dehydrogenase / 3a,7a,12a-trihydroxy-5b-cholest-24-enoyl-CoA hydratase / enoyl-CoA hydratase 2: HSD17B4 (105590649).
3. (3R,6Z,9Z,12Z,15Z,18Z,21Z)-3-Hydroxytetracosahexaenoyl-CoA => (6Z,9Z,12Z,15Z,18Z,21Z)-3-Oxotetracosahexaenoyl-CoA. (3R,6Z,9Z,12Z,15Z,18Z,21Z)-3-Hydroxytetracosahexaenoyl-CoA + NAD+ <=> (6Z,9Z,12Z,15Z,18Z,21Z)-3-Oxotetracosahexaenoyl-CoA + NADH + H+ (R07936, EC 1.1.1.-). Catalysed by (3R)-3-hydroxyacyl-CoA dehydrogenase / 3a,7a,12a-trihydroxy-5b-cholest-24-enoyl-CoA hydratase / enoyl-CoA hydratase 2: HSD17B4.
4. (6Z,9Z,12Z,15Z,18Z,21Z)-3-Oxotetracosahexaenoyl-CoA => (4Z,7Z,10Z,13Z,16Z,19Z)-Docosahexaenoyl-CoA. (4Z,7Z,10Z,13Z,16Z,19Z)-Docosahexaenoyl-CoA + Acetyl-CoA <=> CoA + (6Z,9Z,12Z,15Z,18Z,21Z)-3-Oxotetracosahexaenoyl-CoA (R07937, EC 2.3.1.16, 2.3.1.176). Catalysed by acetyl-CoA acyltransferase 1: ACAA1; sterol carrier protein 2: SCP2 (105596076).
5. New starting compound: (6Z,9Z,12Z,15Z,18Z)-Tetracosapentaenoyl-CoA => (2E,6Z,9Z,12Z,15Z,18Z)-Tetracosahexaenoyl-CoA. (6Z,9Z,12Z,15Z,18Z)-Tetracosapentaenoyl-CoA + Oxygen <=> (2E,6Z,9Z,12Z,15Z,18Z)-Tetracosahexaenoyl-CoA + Hydrogen peroxide (R07950, EC 1.3.3.6). Catalysed by acyl-CoA oxidase: ACOX1, ACOX3.
6. (2E,6Z,9Z,12Z,15Z,18Z)-Tetracosahexaenoyl-CoA => (3R,6Z,9Z,12Z,15Z,18Z)-3-Hydroxytetracosapentaenoyl-CoA. (3R,6Z,9Z,12Z,15Z,18Z)-3-Hydroxytetracosapentaenoyl-CoA <=> (2E,6Z,9Z,12Z,15Z,18Z)-Tetracosahexaenoyl-CoA + H2O (R07951, EC 4.2.1.119). Catalysed by (3R)-3-hydroxyacyl-CoA dehydrogenase / 3a,7a,12a-trihydroxy-5b-cholest-24-enoyl-CoA hydratase / enoyl-CoA hydratase 2: HSD17B4.
7. (3R,6Z,9Z,12Z,15Z,18Z)-3-Hydroxytetracosapentaenoyl-CoA => (6Z,9Z,12Z,15Z,18Z)-3-Oxotetracosapentaenoyl-CoA. (3R,6Z,9Z,12Z,15Z,18Z)-3-Hydroxytetracosapentaenoyl-CoA + NAD+ <=> (6Z,9Z,12Z,15Z,18Z)-3-Oxotetracosapentaenoyl-CoA + NADH + H+ (R07952, EC 1.1.1.-). Catalysed by (3R)-3-hydroxyacyl-CoA dehydrogenase / 3a,7a,12a-trihydroxy-5b-cholest-24-enoyl-CoA hydratase / enoyl-CoA hydratase 2: HSD17B4.
8. (6Z,9Z,12Z,15Z,18Z)-3-Oxotetracosapentaenoyl-CoA => (4Z,7Z,10Z,13Z,16Z)-Docosapentaenoyl-CoA. (4Z,7Z,10Z,13Z,16Z)-Docosapentaenoyl-CoA + Acetyl-CoA <=> CoA + (6Z,9Z,12Z,15Z,18Z)-3-Oxotetracosapentaenoyl-CoA (R07953, EC 2.3.1.16, 2.3.1.176). Catalysed by acetyl-CoA acyltransferase 1: ACAA1; sterol carrier protein 2: SCP2.

[Fatty acid biosynthesis, initiation (module M00082, complete in this genome)]
1. Acetyl-CoA => Malonyl-CoA. ATP + Acetyl-CoA + HCO3- <=> ADP + Orthophosphate + Malonyl-CoA (R00742, EC 6.4.1.2). Catalysed by acetyl-CoA carboxylase / biotin carboxylase 1: ACACA (105583374).
2. Malonyl-CoA => Malonyl-[acyl-carrier protein]. Malonyl-CoA + Acyl-carrier protein <=> CoA + Malonyl-[acyl-carrier protein] (R01626, EC 2.3.1.39, 2.3.1.85). Catalysed by [acyl-carrier-protein] S-malonyltransferase: MCAT (105598315); fatty acid synthase, animal type: FASN.
3. From the substrate of step 1: Acetyl-CoA => Acetyl-[acyl-carrier protein]. Acetyl-CoA + Acyl-carrier protein <=> CoA + Acetyl-[acyl-carrier protein] (R01624, EC 2.3.1.85). Catalysed by fatty acid synthase, animal type: FASN.
4. Acetyl-[acyl-carrier protein] + Malonyl-[acyl-carrier protein] => Acetoacetyl-[acp]. Reaction R04355 (FASN, OXSM), as in step 1 of module M00083.

[Further reactions]
- Hexadecanoic acid => Palmitoyl-CoA. ATP + Hexadecanoic acid + CoA <=> AMP + Palmitoyl-CoA + Diphosphate (R01280, EC 6.2.1.3). Catalysed by long-chain-fatty-acid---CoA ligase: ACSL5 (105577903), ACSL3 (105586995), ACSL1 (105597733), ACSL4 (105598455), ACSL6 (105599727); long-chain-fatty-acid---CoA ligase: ACSBG1 (105571926), ACSBG2 (105591852).
- Hexadecanoyl-[acp] => Hexadecanoic acid. Hexadecanoyl-[acp] + H2O <=> Acyl-carrier protein + Hexadecanoic acid (R01706, EC 2.3.1.85). Catalysed by fatty acid synthase, animal type: FASN.
- Hexadecanoyl-[acp] => 3-Oxostearoyl-[acp]. Hexadecanoyl-[acp] + Malonyl-[acyl-carrier protein] <=> 3-Oxostearoyl-[acp] + Acyl-carrier protein + CO2 (R07762, EC 2.3.1.179, 2.3.1.199). Catalysed by 3-oxoacyl-[acyl-carrier-protein] synthase II: OXSM; elongation of very long chain fatty acids protein 6: ELOVL6 (105571437).
- Palmitoyl-CoA => Hexadecanoic acid. Palmitoyl-CoA + H2O <=> CoA + Hexadecanoic acid (R01274, EC 3.1.2.22). Catalysed by palmitoyl-protein thioesterase: PPT1 (105594706).
- Palmitoyl-CoA => 3-Oxostearoyl-CoA. Malonyl-CoA + Palmitoyl-CoA <=> 3-Oxostearoyl-CoA + CoA + CO2 (R07758, EC 2.3.1.199). Catalysed by elongation of very long chain fatty acids protein 6: ELOVL6.
- 3-Oxostearoyl-CoA => 3-Hydroxyoctadecanoyl-CoA. 3-Oxostearoyl-CoA + NADPH + H+ <=> 3-Hydroxyoctadecanoyl-CoA + NADP+ (R07759, EC 1.1.1.330). Catalysed by 17beta-estradiol 17-dehydrogenase / very-long-chain 3-oxoacyl-CoA reductase: HSD17B12 (105586834).
- 3-Hydroxyoctadecanoyl-CoA => (2E)-Octadecenoyl-CoA. 3-Hydroxyoctadecanoyl-CoA <=> (2E)-Octadecenoyl-CoA + H2O (R07760, EC 4.2.1.134). Catalysed by very-long-chain (3R)-3-hydroxyacyl-CoA dehydratase: HACD1 (105583829), HACD4 (105584003), HACD2 (105589788), HACD3 (105600999).
- (2E)-Octadecenoyl-CoA => Stearoyl-CoA. (2E)-Octadecenoyl-CoA + NADPH + H+ <=> Stearoyl-CoA + NADP+ (R07761, EC 1.3.1.93). Catalysed by very-long-chain enoyl-CoA reductase: TECR (105601591).
- Links Stearoyl-CoA and Oleoyl-CoA. Stearoyl-CoA + 2 Ferrocytochrome b5 + Oxygen + 2 H+ <=> Oleoyl-CoA + 2 Ferricytochrome b5 + 2 H2O (R02222, EC 1.14.19.1). Catalysed by stearoyl-CoA desaturase (Delta-9 desaturase): SCD5 (105576807), SCD (105581835).
- Linoleoyl-CoA => gamma-Linolenoyl-CoA. Linoleoyl-CoA + 2 Ferrocytochrome b5 + Oxygen + 2 H+ <=> gamma-Linolenoyl-CoA + 2 Ferricytochrome b5 + 2 H2O (R03814, EC 1.14.19.3). Catalysed by acyl-CoA 6-desaturase (Delta-6 desaturase): FADS2 (105577581).
- (9Z,12Z,15Z)-Octadecatrienoyl-CoA => (6Z,9Z,12Z,15Z)-Octadecatetraenoyl-CoA. (9Z,12Z,15Z)-Octadecatrienoyl-CoA + 2 Ferrocytochrome b5 + Oxygen + 2 H+ <=> (6Z,9Z,12Z,15Z)-Octadecatetraenoyl-CoA + 2 Ferricytochrome b5 + 2 H2O (R07933, EC 1.14.19.3). Catalysed by acyl-CoA 6-desaturase (Delta-6 desaturase): FADS2.
- Oleoyl-CoA => (6Z,9Z)-Octadecadienoyl-CoA. Oleoyl-CoA + 2 Ferrocytochrome b5 + Oxygen + 2 H+ <=> (6Z,9Z)-Octadecadienoyl-CoA + 2 Ferricytochrome b5 + 2 H2O (R12167, EC 1.14.19.3). Catalysed by acyl-CoA 6-desaturase (Delta-6 desaturase): FADS2.
- L-Palmitoylcarnitine => Palmitoyl-CoA. Palmitoyl-CoA + L-Carnitine <=> CoA + L-Palmitoylcarnitine (R01923, EC 2.3.1.21). Catalysed by carnitine O-palmitoyltransferase 1, liver isoform: CPT1A (105577319); carnitine O-palmitoyltransferase 2: CPT2 (105596024); carnitine O-palmitoyltransferase 1, muscle isoform: CPT1B (105586862); carnitine O-palmitoyltransferase 1, brain isoform: CPT1C (105595303).
- (9Z,12Z,15Z,18Z,21Z)-Tetracosapentaenoyl-CoA => (6Z,9Z,12Z,15Z,18Z,21Z)-Tetracosahexaenoyl-CoA. (9Z,12Z,15Z,18Z,21Z)-Tetracosapentaenoyl-CoA + 2 Ferrocytochrome b5 + Oxygen + 2 H+ <=> (6Z,9Z,12Z,15Z,18Z,21Z)-Tetracosahexaenoyl-CoA + 2 Ferricytochrome b5 + 2 H2O (R11110, EC 1.14.19.3). Catalysed by acyl-CoA 6-desaturase (Delta-6 desaturase): FADS2.
- (9Z,12Z,15Z,18Z)-Tetracosatetraenoyl-CoA => (6Z,9Z,12Z,15Z,18Z)-Tetracosapentaenoyl-CoA. (9Z,12Z,15Z,18Z)-Tetracosatetraenoyl-CoA + 2 Ferrocytochrome b5 + Oxygen + 2 H+ <=> (6Z,9Z,12Z,15Z,18Z)-Tetracosapentaenoyl-CoA + 2 Ferricytochrome b5 + 2 H2O (R11111, EC 1.14.19.3). Catalysed by acyl-CoA 6-desaturase (Delta-6 desaturase): FADS2.
- Icosenoyl-CoA => (8Z,11Z)-Icosadienoyl-CoA. Icosenoyl-CoA + 2 Ferrocytochrome b5 + Oxygen + 2 H+ <=> (8Z,11Z)-Icosadienoyl-CoA + 2 Ferricytochrome b5 + 2 H2O (R12168, EC 1.14.19.3). Catalysed by acyl-CoA 6-desaturase (Delta-6 desaturase): FADS2.
- (8Z,11Z)-Icosadienoyl-CoA => (5Z,8Z,11Z)-Icosatrienoyl-CoA. (8Z,11Z)-Icosadienoyl-CoA + 2 Ferrocytochrome b5 + Oxygen + 2 H+ <=> (5Z,8Z,11Z)-Icosatrienoyl-CoA + 2 Ferricytochrome b5 + 2 H2O (R12169, EC 1.14.19.44). Catalysed by acyl-CoA (8-3)-desaturase (Delta-5 desaturase): FADS1 (105577579).
- (11Z,14Z,17Z)-Icosatrienoyl-CoA => (8Z,11Z,14Z,17Z)-Icosatetraenoyl-CoA. (11Z,14Z,17Z)-Icosatrienoyl-CoA + 2 Ferrocytochrome b5 + Oxygen + 2 H+ <=> (8Z,11Z,14Z,17Z)-Icosatetraenoyl-CoA + 2 Ferricytochrome b5 + 2 H2O (R12170, EC 1.14.19.3). Catalysed by acyl-CoA 6-desaturase (Delta-6 desaturase): FADS2.
- (8Z,11Z,14Z,17Z)-Icosatetraenoyl-CoA => (5Z,8Z,11Z,14Z,17Z)-Icosapentaenoyl-CoA. (8Z,11Z,14Z,17Z)-Icosatetraenoyl-CoA + 2 Ferrocytochrome b5 + Oxygen + 2 H+ <=> (5Z,8Z,11Z,14Z,17Z)-Icosapentaenoyl-CoA + 2 Ferricytochrome b5 + 2 H2O (R11060, EC 1.14.19.44). Catalysed by acyl-CoA (8-3)-desaturase (Delta-5 desaturase): FADS1.
- (11Z,14Z)-Icosadienoyl-CoA => 8,11,14-Eicosatrienoyl-CoA. (11Z,14Z)-Icosadienoyl-CoA + 2 Ferrocytochrome b5 + Oxygen + 2 H+ <=> 8,11,14-Eicosatrienoyl-CoA + 2 Ferricytochrome b5 + 2 H2O (R12171, EC 1.14.19.3). Catalysed by acyl-CoA 6-desaturase (Delta-6 desaturase): FADS2.
- 8,11,14-Eicosatrienoyl-CoA => Arachidonyl-CoA. 8,11,14-Eicosatrienoyl-CoA + 2 Ferrocytochrome b5 + Oxygen + 2 H+ <=> Arachidonyl-CoA + 2 Ferricytochrome b5 + 2 H2O (R11059, EC 1.14.19.44). Catalysed by acyl-CoA (8-3)-desaturase (Delta-5 desaturase): FADS1.
- Malonate => Malonyl-CoA. ATP + Malonate + CoA <=> AMP + Diphosphate + Malonyl-CoA (R12300, EC 6.2.1.76, 6.2.1.-). Catalysed by malonyl-CoA/methylmalonyl-CoA synthetase: ACSF3 (105587971).

[Other genes on the map]
- ELOVL2 (105572532): elongation of very long chain fatty acids protein 2 [K10205; EC 2.3.1.199]
- ELOVL5 (105590290): elongation of very long chain fatty acids protein 5 isoform X1 [K10244; EC 2.3.1.199]
- ELOVL1 (105594639): elongation of very long chain fatty acids protein 1 isoform X1 [K10247; EC 2.3.1.199]
- ELOVL3 (105581876): elongation of very long chain fatty acids protein 3 isoform X1 [K10248; EC 2.3.1.199]
- ELOVL4 (105588064): elongation of very long chain fatty acids protein 4 [K10249; EC 2.3.1.199]
- ELOVL7 (105572017): elongation of very long chain fatty acids protein 7 isoform X1 [K10250; EC 2.3.1.199]
- HSD17B8 (105593548): estradiol 17-beta-dehydrogenase 8 [K13370; EC 1.1.1.62, 1.1.1.239]

[Modules complete in this genome]
- beta-Oxidation, acyl-CoA synthesis (M00086)
- Fatty acid elongation in endoplasmic reticulum (M00415)
- Fatty acid biosynthesis, initiation (M00082)
- Fatty acid biosynthesis, elongation (M00083)
- Fatty acid elongation in mitochondria (M00085)
- beta-Oxidation (M00087)
- beta-Oxidation, peroxisome, VLCFA (M00861)
- Fatty acid biosynthesis in mitochondria, animals (M00873)
